Transport [ce, erm] in Saccharomyces cerevisiae S288C
Subsystem of The Consensus Genome-Scale Metabolic Model of Yeast (hongzhonglu/digital_cell_course), a genome-scale metabolic model of Saccharomyces cerevisiae S288C. It holds 44 reactions.

1. 1-phosphatidyl-1D-myo-inositol (1-16:0, 2-16:1) transport, ER membrane-cell envelope
   1-phosphatidyl-1D-myo-inositol (1-16:0, 2-16:1) [endoplasmic reticulum membrane] <=> 1-phosphatidyl-1D-myo-inositol (1-16:0, 2-16:1) [cell envelope]

2. 1-phosphatidyl-1D-myo-inositol (1-16:1, 2-16:1) transport, ER membrane-cell envelope
   1-phosphatidyl-1D-myo-inositol (1-16:1, 2-16:1) [endoplasmic reticulum membrane] <=> 1-phosphatidyl-1D-myo-inositol (1-16:1, 2-16:1) [cell envelope]

3. 1-phosphatidyl-1D-myo-inositol (1-18:0, 2-16:1) transport, ER membrane-cell envelope
   1-phosphatidyl-1D-myo-inositol (1-18:0, 2-16:1) [endoplasmic reticulum membrane] <=> 1-phosphatidyl-1D-myo-inositol (1-18:0, 2-16:1) [cell envelope]

4. 1-phosphatidyl-1D-myo-inositol (1-18:1, 2-16:1) transport, ER membrane-cell envelope
   1-phosphatidyl-1D-myo-inositol (1-18:1, 2-16:1) [endoplasmic reticulum membrane] <=> 1-phosphatidyl-1D-myo-inositol (1-18:1, 2-16:1) [cell envelope]

5. 1-phosphatidyl-1D-myo-inositol (1-16:0, 2-18:1) transport, ER membrane-cell envelope
   1-phosphatidyl-1D-myo-inositol (1-16:0, 2-18:1) [endoplasmic reticulum membrane] <=> 1-phosphatidyl-1D-myo-inositol (1-16:0, 2-18:1) [cell envelope]

6. 1-phosphatidyl-1D-myo-inositol (1-16:1, 2-18:1) transport, ER membrane-cell envelope
   1-phosphatidyl-1D-myo-inositol (1-16:1, 2-18:1) [endoplasmic reticulum membrane] <=> 1-phosphatidyl-1D-myo-inositol (1-16:1, 2-18:1) [cell envelope]

7. 1-phosphatidyl-1D-myo-inositol (1-18:0, 2-18:1) transport, ER membrane-cell envelope
   1-phosphatidyl-1D-myo-inositol (1-18:0, 2-18:1) [endoplasmic reticulum membrane] <=> 1-phosphatidyl-1D-myo-inositol (1-18:0, 2-18:1) [cell envelope]

8. 1-phosphatidyl-1D-myo-inositol (1-18:1, 2-18:1) transport, ER membrane-cell envelope
   1-phosphatidyl-1D-myo-inositol (1-18:1, 2-18:1) [endoplasmic reticulum membrane] <=> 1-phosphatidyl-1D-myo-inositol (1-18:1, 2-18:1) [cell envelope]

9. phosphatidylcholine (1-16:0, 2-16:1) transport, ER membrane-cell envelope
   phosphatidylcholine (1-16:0, 2-16:1) [endoplasmic reticulum membrane] <=> phosphatidylcholine (1-16:0, 2-16:1) [cell envelope]

10. phosphatidylcholine (1-16:1, 2-16:1) transport, ER membrane-cell envelope
   phosphatidylcholine (1-16:1, 2-16:1) [endoplasmic reticulum membrane] <=> phosphatidylcholine (1-16:1, 2-16:1) [cell envelope]

11. phosphatidylcholine (1-18:0, 2-16:1) transport, ER membrane-cell envelope
   phosphatidylcholine (1-18:0, 2-16:1) [endoplasmic reticulum membrane] <=> phosphatidylcholine (1-18:0, 2-16:1) [cell envelope]

12. phosphatidylcholine (1-18:1, 2-16:1) transport, ER membrane-cell envelope
   phosphatidylcholine (1-18:1, 2-16:1) [endoplasmic reticulum membrane] <=> phosphatidylcholine (1-18:1, 2-16:1) [cell envelope]

13. phosphatidylcholine (1-16:0, 2-18:1) transport, ER membrane-cell envelope
   phosphatidylcholine (1-16:0, 2-18:1) [endoplasmic reticulum membrane] <=> phosphatidylcholine (1-16:0, 2-18:1) [cell envelope]

14. phosphatidylcholine (1-16:1, 2-18:1) transport, ER membrane-cell envelope
   phosphatidylcholine (1-16:1, 2-18:1) [endoplasmic reticulum membrane] <=> phosphatidylcholine (1-16:1, 2-18:1) [cell envelope]

15. phosphatidylcholine (1-18:0, 2-18:1) transport, ER membrane-cell envelope
   phosphatidylcholine (1-18:0, 2-18:1) [endoplasmic reticulum membrane] <=> phosphatidylcholine (1-18:0, 2-18:1) [cell envelope]

16. phosphatidylcholine (1-18:1, 2-18:1) transport, ER membrane-cell envelope
   phosphatidylcholine (1-18:1, 2-18:1) [endoplasmic reticulum membrane] <=> phosphatidylcholine (1-18:1, 2-18:1) [cell envelope]

17. lignoceric acid transport, cell envelope-ER membrane
   lignoceric acid [cell envelope] <=> lignoceric acid [endoplasmic reticulum membrane]

18. cerotic acid transport, cell envelope-ER membrane
   cerotic acid [cell envelope] <=> cerotic acid [endoplasmic reticulum membrane]

19. phosphatidate (1-16:0, 2-16:1) transport, cell envelope-ER membrane
   phosphatidate (1-16:0, 2-16:1) [cell envelope] <=> phosphatidate (1-16:0, 2-16:1) [endoplasmic reticulum membrane]

20. phosphatidate (1-16:1, 2-16:1) transport, cell envelope-ER membrane
   phosphatidate (1-16:1, 2-16:1) [cell envelope] <=> phosphatidate (1-16:1, 2-16:1) [endoplasmic reticulum membrane]

21. phosphatidate (1-18:0, 2-16:1) transport, cell envelope-ER membrane
   phosphatidate (1-18:0, 2-16:1) [cell envelope] <=> phosphatidate (1-18:0, 2-16:1) [endoplasmic reticulum membrane]

22. phosphatidate (1-18:1, 2-16:1) transport, cell envelope-ER membrane
   phosphatidate (1-18:1, 2-16:1) [cell envelope] <=> phosphatidate (1-18:1, 2-16:1) [endoplasmic reticulum membrane]

23. phosphatidate (1-16:0, 2-18:1) transport, cell envelope-ER membrane
   phosphatidate (1-16:0, 2-18:1) [cell envelope] <=> phosphatidate (1-16:0, 2-18:1) [endoplasmic reticulum membrane]

24. phosphatidate (1-16:1, 2-18:1) transport, cell envelope-ER membrane
   phosphatidate (1-16:1, 2-18:1) [cell envelope] <=> phosphatidate (1-16:1, 2-18:1) [endoplasmic reticulum membrane]

25. phosphatidate (1-18:0, 2-18:1) transport, cell envelope-ER membrane
   phosphatidate (1-18:0, 2-18:1) [cell envelope] <=> phosphatidate (1-18:0, 2-18:1) [endoplasmic reticulum membrane]

26. phosphatidate (1-18:1, 2-18:1) transport, cell envelope-ER membrane
   phosphatidate (1-18:1, 2-18:1) [cell envelope] <=> phosphatidate (1-18:1, 2-18:1) [endoplasmic reticulum membrane]

27. 1-phosphatidyl-1D-myo-inositol 4-phosphate (1-16:0, 2-16:1) transport, cell envelope-ER membrane
   1-phosphatidyl-1D-myo-inositol 4-phosphate (1-16:0, 2-16:1) [cell envelope] <=> 1-phosphatidyl-1D-myo-inositol 4-phosphate (1-16:0, 2-16:1) [endoplasmic reticulum membrane]

28. 1-phosphatidyl-1D-myo-inositol 4-phosphate (1-16:1, 2-16:1) transport, cell envelope-ER membrane
   1-phosphatidyl-1D-myo-inositol 4-phosphate (1-16:1, 2-16:1) [cell envelope] <=> 1-phosphatidyl-1D-myo-inositol 4-phosphate (1-16:1, 2-16:1) [endoplasmic reticulum membrane]

29. 1-phosphatidyl-1D-myo-inositol 4-phosphate (1-18:0, 2-16:1) transport, cell envelope-ER membrane
   1-phosphatidyl-1D-myo-inositol 4-phosphate (1-18:0, 2-16:1) [cell envelope] <=> 1-phosphatidyl-1D-myo-inositol 4-phosphate (1-18:0, 2-16:1) [endoplasmic reticulum membrane]

30. 1-phosphatidyl-1D-myo-inositol 4-phosphate (1-18:1, 2-16:1) transport, cell envelope-ER membrane
   1-phosphatidyl-1D-myo-inositol 4-phosphate (1-18:1, 2-16:1) [cell envelope] <=> 1-phosphatidyl-1D-myo-inositol 4-phosphate (1-18:1, 2-16:1) [endoplasmic reticulum membrane]

31. 1-phosphatidyl-1D-myo-inositol 4-phosphate (1-16:0, 2-18:1) transport, cell envelope-ER membrane
   1-phosphatidyl-1D-myo-inositol 4-phosphate (1-16:0, 2-18:1) [cell envelope] <=> 1-phosphatidyl-1D-myo-inositol 4-phosphate (1-16:0, 2-18:1) [endoplasmic reticulum membrane]

32. 1-phosphatidyl-1D-myo-inositol 4-phosphate (1-16:1, 2-18:1) transport, cell envelope-ER membrane
   1-phosphatidyl-1D-myo-inositol 4-phosphate (1-16:1, 2-18:1) [cell envelope] <=> 1-phosphatidyl-1D-myo-inositol 4-phosphate (1-16:1, 2-18:1) [endoplasmic reticulum membrane]

33. 1-phosphatidyl-1D-myo-inositol 4-phosphate (1-18:0, 2-18:1) transport, cell envelope-ER membrane
   1-phosphatidyl-1D-myo-inositol 4-phosphate (1-18:0, 2-18:1) [cell envelope] <=> 1-phosphatidyl-1D-myo-inositol 4-phosphate (1-18:0, 2-18:1) [endoplasmic reticulum membrane]

34. 1-phosphatidyl-1D-myo-inositol 4-phosphate (1-18:1, 2-18:1) transport, cell envelope-ER membrane
   1-phosphatidyl-1D-myo-inositol 4-phosphate (1-18:1, 2-18:1) [cell envelope] <=> 1-phosphatidyl-1D-myo-inositol 4-phosphate (1-18:1, 2-18:1) [endoplasmic reticulum membrane]

35. 1-phosphatidyl-1D-myo-inositol 4,5-bisphosphate (1-16:0, 2-16:1) transport, cell envelope-ER membrane
   1-phosphatidyl-1D-myo-inositol 4,5-bisphosphate (1-16:0, 2-16:1) [cell envelope] <=> 1-phosphatidyl-1D-myo-inositol 4,5-bisphosphate (1-16:0, 2-16:1) [endoplasmic reticulum membrane]

36. 1-phosphatidyl-1D-myo-inositol 4,5-bisphosphate (1-16:1, 2-16:1) transport, cell envelope-ER membrane
   1-phosphatidyl-1D-myo-inositol 4,5-bisphosphate (1-16:1, 2-16:1) [cell envelope] <=> 1-phosphatidyl-1D-myo-inositol 4,5-bisphosphate (1-16:1, 2-16:1) [endoplasmic reticulum membrane]

37. 1-phosphatidyl-1D-myo-inositol 4,5-bisphosphate (1-18:0, 2-16:1) transport, cell envelope-ER membrane
   1-phosphatidyl-1D-myo-inositol 4,5-bisphosphate (1-18:0, 2-16:1) [cell envelope] <=> 1-phosphatidyl-1D-myo-inositol 4,5-bisphosphate (1-18:0, 2-16:1) [endoplasmic reticulum membrane]

38. 1-phosphatidyl-1D-myo-inositol 4,5-bisphosphate (1-18:1, 2-16:1) transport, cell envelope-ER membrane
   1-phosphatidyl-1D-myo-inositol 4,5-bisphosphate (1-18:1, 2-16:1) [cell envelope] <=> 1-phosphatidyl-1D-myo-inositol 4,5-bisphosphate (1-18:1, 2-16:1) [endoplasmic reticulum membrane]

39. 1-phosphatidyl-1D-myo-inositol 4,5-bisphosphate (1-16:0, 2-18:1) transport, cell envelope-ER membrane
   1-phosphatidyl-1D-myo-inositol 4,5-bisphosphate (1-16:0, 2-18:1) [cell envelope] <=> 1-phosphatidyl-1D-myo-inositol 4,5-bisphosphate (1-16:0, 2-18:1) [endoplasmic reticulum membrane]

40. 1-phosphatidyl-1D-myo-inositol 4,5-bisphosphate (1-16:1, 2-18:1) transport, cell envelope-ER membrane
   1-phosphatidyl-1D-myo-inositol 4,5-bisphosphate (1-16:1, 2-18:1) [cell envelope] <=> 1-phosphatidyl-1D-myo-inositol 4,5-bisphosphate (1-16:1, 2-18:1) [endoplasmic reticulum membrane]

41. 1-phosphatidyl-1D-myo-inositol 4,5-bisphosphate (1-18:0, 2-18:1) transport, cell envelope-ER membrane
   1-phosphatidyl-1D-myo-inositol 4,5-bisphosphate (1-18:0, 2-18:1) [cell envelope] <=> 1-phosphatidyl-1D-myo-inositol 4,5-bisphosphate (1-18:0, 2-18:1) [endoplasmic reticulum membrane]

42. 1-phosphatidyl-1D-myo-inositol 4,5-bisphosphate (1-18:1, 2-18:1) transport, cell envelope-ER membrane
   1-phosphatidyl-1D-myo-inositol 4,5-bisphosphate (1-18:1, 2-18:1) [cell envelope] <=> 1-phosphatidyl-1D-myo-inositol 4,5-bisphosphate (1-18:1, 2-18:1) [endoplasmic reticulum membrane]

43. zymosteryl palmitoleate transport, ER membrane-cell envelope
   zymosteryl palmitoleate [endoplasmic reticulum membrane] <=> zymosteryl palmitoleate [cell envelope]

44. zymosteryl oleate transport, ER membrane-cell envelope
   zymosteryl oleate [endoplasmic reticulum membrane] <=> zymosteryl oleate [cell envelope]